One subsystem of KBase model GCF_000017805.1, a genome-scale metabolic model of Roseiflexus castenholzii DSM 13941: 6 reactions and 5 genes.
The model file names no subsystems; reactions are grouped by the subsystem or pathway that their identifiers have in BiGG, VMH, KEGG or MetaCyc, so a group may be only a fragment of its pathway.

- H+ + D-methylmalonyl-CoA -> CO2 + Propionyl-CoA in the cytosol. (S)-methylmalonyl-CoA carboxy-lyase (propanoyl-CoA-forming) (EC 4.1.1.41, 4.1.1.94, 7.2.4.3), encoded by RCAS_RS04865.
- Phosphate + Propionyl-CoA <-> CoA + Propionyl phosphate in the cytosol. propanoyl-CoA:phosphate propanoyltransferase (EC 2.3.1.-, 2.3.1.222, 2.3.1.8), encoded by RCAS_RS17115.
- ATP + CoA + Propionate <-> ADP + Phosphate + Propionyl-CoA in the cytosol. Propanoate:CoA ligase (ADP-forming) (EC 6.2.1.13), encoded by RCAS_RS20420 and RCAS_RS20415.
- Glycerone-phosphate -> Phosphate + 2-Oxopropanal in the cytosol. glycerone-phosphate phosphate-lyase (methylglyoxal-forming) (EC 4.2.3.3), encoded by RCAS_RS16395.
- PPi + Propionyladenylate -> ATP + Propionate in the cytosol. ATP:propanoate adenylyltransferase (EC 6.2.1.1, 6.2.1.17), encoded by RCAS_RS20420 and RCAS_RS20415.
- CoA + Propionyladenylate -> AMP + H+ + Propionyl-CoA in the cytosol. Propionyladenylate:CoA propionyltransferase (EC 6.2.1.1, 6.2.1.17), encoded by RCAS_RS20420 and RCAS_RS20415.

Genes: RCAS_RS04865, RCAS_RS16395, RCAS_RS17115, RCAS_RS20420, RCAS_RS20415

Subsystem: Propanoate metabolism